glucosinolate biosynthesis from hexahomomethionine in an organism or community that the file does not name
Subsystem of Fischerella-sp-NIES-3754 (paromita98/RECONSTRUCTION-OF-GENOME-SCALE-METABOLIC-MODEL), a genome-scale metabolic model of an organism or community that the file does not name. It holds 7 reactions and 2 genes.

1. L-Cysteine hydrogen-sulfide-lyase (deaminating; pyruvate-forming), EC 4.4.1.1, 4.4.1.28
   H2O + L-Cysteine => H+ + Pyruvate + NH3 + H2S  (cytosol)
   Genes: NZ_AP017305_1_3007433_3006501 or NZ_AP017305_1_563654_564577
   KEGG R00782; MetaNetX MNXR96994

2. L-Cystine L-Cysteine-lyase (deaminating), EC 4.4.1.13, 4.4.1.6, 4.4.1.8
   H2O + L-Cystine <=> Pyruvate + NH3 + Thiocysteine  (cytosol)
   KEGG R02408; MetaNetX MNXR96943

3. Cystathionine L-homocysteine-lyase (deaminating), EC 4.4.1.13, 4.4.1.6, 4.4.1.8
   H2O + Cystathionine => Pyruvate + NH3 + Homocysteine  (cytosol)

4. Selenocystathionine L-homocysteine-lyase (deaminating), EC 4.4.1.13, 4.4.1.6, 4.4.1.8
   H2O + Selenocystathionine => Pyruvate + NH3 + Selenohomocysteine  (cytosol)
   KEGG R04941; MetaNetX MNXR104316

5. S-Alkyl-L-cysteine alkylthiol-lyase (deaminating), EC 4.4.1.13, 4.4.1.6, 4.4.1.8
   H2O + H+ + S-Alkyl-L-cysteine => Pyruvate + NH3 + Alkyl thiol  (cytosol)
   KEGG R02953; MetaNetX MNXR107849

6. RS-CH2-CH(NH3+)COO- thiol-lyase (deaminating), EC 4.4.1.13, 4.4.1.6, 4.4.1.8
   H2O + H+ + S-Aryl-L-cysteine => Pyruvate + NH3 + RSH  (cytosol)
   KEGG R03528; MetaNetX MNXR108231

7. L-cystathionine L-homocysteine-lyase (deaminating; pyruvate-forming), EC 4.4.1.13, 4.4.1.6, 4.4.1.8
   H2O + (2R)-2-azaniumyl-4-{[(2R)-2-azaniumyl-2-carboxylatoethyl]sulfanyl}butanoate => Pyruvate + NH3 + Homocysteine  (cytosol)

Genes: NZ_AP017305_1_3007433_3006501, NZ_AP017305_1_563654_564577